One subsystem of Lactobacillus brevis TMW 1.313 (Tjmoutinho/Lactobacillus), a genome-scale metabolic model of Levilactobacillus brevis: 10 reactions and 7 genes.
The model file names no subsystems; reactions are grouped by the subsystem or pathway that their identifiers have in BiGG, VMH, KEGG or MetaCyc, so a group may be only a fragment of its pathway.

- ATP + PAN <=> ADP + H+ + 4-phosphopantothenate in the cytosol. ATP:pantothenate 4'-phosphotransferase (EC 2.7.1.33), encoded by (1580__SBML_DOT4SBML_DOT__peg_._2286 or 1580__SBML_DOT4SBML_DOT__peg_._2287) or (1580__SBML_DOT4SBML_DOT__peg_._2286 or 1580__SBML_DOT4SBML_DOT__peg_._2287).
- CTP + L-Cysteine + 4-phosphopantothenate => PPi + CMP + 2 H+ + (R)-4'-Phosphopantothenoyl-L-cysteine in the cytosol. (R)-4'-Phosphopantothenate:L-cysteine ligase (EC 6.3.2.5), encoded by 1580__SBML_DOT4SBML_DOT__peg_._2084 or 1580__SBML_DOT4SBML_DOT__peg_._2085.
- ATP + N-Pantothenoylcysteine <=> ADP + H+ + (R)-4'-Phosphopantothenoyl-L-cysteine in the cytosol. ATP:pantothenate 4'-phosphotransferase (EC 2.7.1.33), encoded by 1580__SBML_DOT4SBML_DOT__peg_._2286 or 1580__SBML_DOT4SBML_DOT__peg_._2287.
- H+ + (R)-4'-Phosphopantothenoyl-L-cysteine => CO2 + Phosphopantetheine in the cytosol. N-[(R)-4'-Phosphopantothenoyl]-L-cysteine carboxy-lyase (EC 4.1.1.36), encoded by (1580__SBML_DOT4SBML_DOT__peg_._2084 or 1580__SBML_DOT4SBML_DOT__peg_._2085) and (1580__SBML_DOT4SBML_DOT__peg_._2084 or 1580__SBML_DOT4SBML_DOT__peg_._2085).
- ATP + Phosphopantetheine <=> PPi + Dephospho-CoA in the cytosol. ATP:pantetheine-4'-phosphate adenylyltransferase (EC 2.7.7.3), encoded by 1580__SBML_DOT4SBML_DOT__peg_._1687.
- ATP + Dephospho-CoA => ADP + CoA + H+ in the cytosol. ATP:dephospho-CoA 3'-phosphotransferase (EC 2.7.1.24), encoded by 1580__SBML_DOT4SBML_DOT__peg_._2169.
- ATP + Pantetheine <=> ADP + H+ + Phosphopantetheine in the cytosol. ATP:pantothenate 4'-phosphotransferase (EC 2.7.1.33, 2.7.1.34), encoded by 1580__SBML_DOT4SBML_DOT__peg_._2286 or 1580__SBML_DOT4SBML_DOT__peg_._2287.
- ATP + L-Cysteine + 4-phosphopantothenate => PPi + AMP + 2 H+ + (R)-4'-Phosphopantothenoyl-L-cysteine in the cytosol. (R)-4'-Phosphopantothenate:L-cysteine ligase (EC 6.3.2.5, 6.3.2.51), encoded by 1580__SBML_DOT4SBML_DOT__peg_._2084 or 1580__SBML_DOT4SBML_DOT__peg_._2085.
- NADP + Pantoate <=> NADPH + H+ + 2-Dehydropantoate in the cytosol. (R)-Pantoate:NADP+ 2-oxidoreductase (EC 1.1.1.169), encoded by 1580__SBML_DOT4SBML_DOT__peg_._112 or 1580__SBML_DOT4SBML_DOT__peg_._112.
- CoA + apo-ACP => Adenosine 3-5-bisphosphate + ACP in the cytosol. CoA:apo-[acyl-carrier-protein] pantetheinephosphotransferase (EC 2.7.8.-, 2.7.8.7), no gene assigned.

Genes: 1580__SBML_DOT4SBML_DOT__peg_._2084, 1580__SBML_DOT4SBML_DOT__peg_._2085, 1580__SBML_DOT4SBML_DOT__peg_._2169, 1580__SBML_DOT4SBML_DOT__peg_._1687, 1580__SBML_DOT4SBML_DOT__peg_._2286, 1580__SBML_DOT4SBML_DOT__peg_._2287, 1580__SBML_DOT4SBML_DOT__peg_._112

Subsystem: Pantothenate and CoA biosynthesis